guanosine deoxyribonucleotides de novo biosynthesis II in an organism or community that the file does not name
Subsystem of bsubtilis (hollowjellyfish0405/GEM-Analysis-gapseq-AlphaGEM-Zebrafish), a genome-scale metabolic model of an organism or community that the file does not name. It holds 17 reactions and 5 genes.

1. ATP:2'-deoxy-5-hydroxymethylcytidine-5'-diphosphate phosphotransferase, EC 2.7.4.6
   ATP + 2'-Deoxy-5-hydroxymethylcytidine-5'-diphosphate ⇌ ADP + 2'-Deoxy-5-hydroxymethylcytidine-5'-triphosphate  (cytosol)
   Genes: sp_P31103_P31103

2. ATP:UDP phosphotransferase, EC 2.7.4.6
   ATP + UDP ⇌ ADP + UTP  (cytosol)
   Genes: sp_P31103_P31103

3. ATP:GDP phosphotransferase, EC 2.7.4.6
   ATP + GDP ⇌ ADP + GTP  (cytosol)
   Genes: sp_P31103_P31103

4. ATP:nucleoside-diphosphate phosphotransferase, EC 2.7.4.6
   ATP + NDP ⇌ ADP + NTP  (cytosol)
   Genes: sp_P31103_P31103

5. ATP:CDP phosphotransferase, EC 2.7.4.6
   ATP + CDP ⇌ ADP + CTP  (cytosol)
   Genes: sp_P31103_P31103

6. ATP:IDP phosphotransferase, EC 2.7.4.6
   ATP + IDP ⇌ ADP + ITP  (cytosol)
   Genes: sp_P31103_P31103

7. ATP:dTDP phosphotransferase, EC 2.7.4.6
   ATP + dTDP ⇌ ADP + TTP  (cytosol)
   Genes: sp_P31103_P31103

8. ATP:dIDP phosphotransferase, EC 2.7.4.6
   ATP + dIDP ⇌ ADP + dITP  (cytosol)
   Genes: sp_P31103_P31103

9. ATP:dADP phosphotransferase, EC 2.7.4.6
   ATP + dADP ⇌ ADP + dATP  (cytosol)
   Genes: sp_P31103_P31103

10. ATP:dGDP phosphotransferase, EC 2.7.4.6
   ATP + dGDP ⇌ ADP + dGTP  (cytosol)
   Genes: sp_P31103_P31103

11. ATP:dCDP phosphotransferase, EC 2.7.4.6
   ATP + dCDP ⇌ ADP + dCTP  (cytosol)
   Genes: sp_P31103_P31103

12. ATP:dUDP phosphotransferase, EC 2.7.4.6
   ATP + dUDP ⇌ ADP + dUTP  (cytosol)
   Genes: sp_P31103_P31103

13. 2'-Deoxyadenosine 5'-diphosphate:oxidized-thioredoxin 2'-oxidoreductase, EC 1.17.4.1
   ADP + trdrd → H2O + dADP + trdox  (cytosol)
   Genes: (sp_O30601_O30601 or sp_P50621_P50621) and (sp_O31875_O31875 or sp_P50620_P50620)

14. 2'-Deoxyribonucleoside diphosphate:oxidized-thioredoxin 2'-oxidoreductase, EC 1.17.4.1
   H2O + trdox + 2'-Deoxyribonucleoside diphosphate ⇌ trdrd + Ribonucleoside diphosphate  (cytosol)
   Genes: (sp_O30601_O30601 or sp_P50621_P50621) and (sp_O31875_O31875 or sp_P50620_P50620)

15. 2'-Deoxyguanosine 5'-diphosphate:oxidized-thioredoxin 2'-oxidoreductase, EC 1.17.4.1
   GDP + trdrd → H2O + dGDP + trdox  (cytosol)
   Genes: (sp_O30601_O30601 or sp_P50621_P50621) and (sp_O31875_O31875 or sp_P50620_P50620)

16. 2'-Deoxyuridine 5'-diphosphate:oxidized-thioredoxin 2'-oxidoreductase, EC 1.17.4.1
   UDP + trdrd → H2O + dUDP + trdox  (cytosol)
   Genes: (sp_O30601_O30601 or sp_P50621_P50621) and (sp_O31875_O31875 or sp_P50620_P50620)

17. 2'-Deoxycytidine diphosphate:oxidized-thioredoxin 2'-oxidoreductase, EC 1.17.4.1
   CDP + trdrd → H2O + dCDP + trdox  (cytosol)
   Genes: (sp_O30601_O30601 or sp_P50621_P50621) and (sp_O31875_O31875 or sp_P50620_P50620)

Genes: sp_P31103_P31103, sp_O30601_O30601, sp_P50621_P50621, sp_O31875_O31875, sp_P50620_P50620